pcSecKmarx (edkerk/pcSecYeastSpecies): Transport (part 34 of 103)
Organism: an organism or community that the file does not name
21455 reactions and 269 genes.
The model file names no subsystems; reactions are grouped by the subsystem or pathway that their identifiers have in BiGG, VMH, KEGG or MetaCyc, so a group may be only a fragment of its pathway.

reaction | equation | compartment | EC | gene rule | PMID
KLMA 80411 ERAD misfold sec Kar2p complex | 14 H2O[endoplasmic reticulum] + 14 ATP [endoplasmic reticulum] + KLMA_80411 [endoplasmic reticulum] → 14 H+[endoplasmic reticulum] + 14 phosphate [endoplasmic reticulum] + 14 ADP [endoplasmic reticulum] + KLMA_80411_misf [endoplasmic reticulum] | several | - | - | -
KLMA 80411 cycle accumulation sec acc kar2p complex | 140 H2O[endoplasmic reticulum] + 140 ATP [endoplasmic reticulum] + KLMA_80411_misf2 [endoplasmic reticulum] → 140 H+[endoplasmic reticulum] + 140 phosphate [endoplasmic reticulum] + 140 ADP [endoplasmic reticulum] + KLMA_80411_misfolding_acc [endoplasmic reticulum] | several | - | - | -
KLMA_80411_COPII_TransM_ERGL1B_sec_Sec12p_Sar1p_Sec23p_Sec24p_Bet1p_Bos1p_complex Pre budding complex forming for soluble proteins | H2O[endoplasmic reticulum] + GTP [endoplasmic reticulum] + KLMA_80411 [endoplasmic reticulum] → H+[endoplasmic reticulum] + GDP [endoplasmic reticulum] + phosphate [endoplasmic reticulum] + KLMA_80411_COP_coated [endoplasmic reticulum] | several | - | - | -
KLMA_80411_COPII_common_ERGLA_Sec12p_Sar1p_Sec23p_Sec24p_Erv29p COPII formation | KLMA_80411_COP_coated [endoplasmic reticulum] → KLMA 80411 COP coated [cytoplasm] | several | - | - | -
KLMA_80411_COPII_common_ERGLA_Ypt1p_Uso1p_bug1p_Bet3p_Bet5p_Trs20p_Trs23p_Trs31p_Trs33p COPII fusion | H2O [cytoplasm] + GTP [cytoplasm] + KLMA 80411 COP coated [cytoplasm] → H+ [cytoplasm] + phosphate [cytoplasm] + GDP [cytoplasm] + KLMA_80411[Golgi] [Golgi] | several | - | - | -
KLMA_80415_ERNG_FLI_NG_Cwh41p_complex ER Glycan trimming I | 8 H2O[endoplasmic reticulum] + KLMA_80415_G3M9 [endoplasmic reticulum] → 8 D-glucose[endoplasmic reticulum] + KLMA_80415_G2M9 [endoplasmic reticulum] | several | - | - | -
KLMA_80415_ERNG_FLII_NG_Rot2p_complex ER Glycan trimming II | 8 H2O[endoplasmic reticulum] + KLMA_80415_G2M9 [endoplasmic reticulum] → 8 D-glucose[endoplasmic reticulum] + KLMA_80415_G1M9 [endoplasmic reticulum] | several | - | - | -
KLMA_80415_ERNG_FLIII_NG_Rot2p_complex ER Glycan trimming III | 8 H2O[endoplasmic reticulum] + KLMA_80415_G1M9 [endoplasmic reticulum] → 8 D-glucose[endoplasmic reticulum] + KLMA_80415_M9 [endoplasmic reticulum] | several | - | - | -
KLMA_80415_ERNG_FLIV_NG_Mns1p_complex ER demanosylation I | 8 H2O[endoplasmic reticulum] + KLMA_80415_M9 [endoplasmic reticulum] → 8 D-mannose [endoplasmic reticulum] + KLMA_80415_M8 [endoplasmic reticulum] | several | - | - | -
KLMA_80415_M8_COPII_TransM_ERGL1B_sec_Sec12p_Sar1p_Sec23p_Sec24p_Bet1p_Bos1p_complex Pre budding complex forming for soluble proteins | H2O[endoplasmic reticulum] + GTP [endoplasmic reticulum] + KLMA_80415_M8 [endoplasmic reticulum] → H+[endoplasmic reticulum] + GDP [endoplasmic reticulum] + phosphate [endoplasmic reticulum] + KLMA_80415_M8_COP_coated [endoplasmic reticulum] | several | - | - | -
KLMA_80415_M8_COPII_common_ERGLA_Sec12p_Sar1p_Sec23p_Sec24p_Erv29p COPII formation | KLMA_80415_M8_COP_coated [endoplasmic reticulum] → KLMA 80415 M8 COP coated [cytoplasm] | several | - | - | -
KLMA_80415_M8_COPII_common_ERGLA_Ypt1p_Uso1p_bug1p_Bet3p_Bet5p_Trs20p_Trs23p_Trs31p_Trs33p COPII fusion | H2O [cytoplasm] + GTP [cytoplasm] + KLMA 80415 M8 COP coated [cytoplasm] → H+ [cytoplasm] + phosphate [cytoplasm] + GDP [cytoplasm] + KLMA 80415 M8[Golgi] [Golgi] | several | - | - | -
KLMA 80415 M9 ERAD misfold sec Kar2p complex | 33 H2O[endoplasmic reticulum] + 33 ATP [endoplasmic reticulum] + KLMA_80415_M9 [endoplasmic reticulum] → 33 H+[endoplasmic reticulum] + 33 phosphate [endoplasmic reticulum] + 33 ADP [endoplasmic reticulum] + KLMA_80415_M9_misf [endoplasmic reticulum] | several | - | - | -
KLMA_80415_M9_ER demanosylation_s_ERAD3A_sec_Mns1p_complex | 8 H2O[endoplasmic reticulum] + KLMA_80415_M9_misf_G1 [endoplasmic reticulum] → 8 D-mannose [endoplasmic reticulum] + KLMA_80415_M9_misf_G2 [endoplasmic reticulum] | several | - | - | -
KLMA_80415_M9_ERNG_FL_NG_Htm1p_Pdi1P complex ER demanosylation | 8 H2O[endoplasmic reticulum] + KLMA_80415_M9_misf_G2 [endoplasmic reticulum] → 8 D-mannose [endoplasmic reticulum] + KLMA_80415_M9_misf_G3 [endoplasmic reticulum] | several | - | - | -
KLMA 80415 M9 cycle accumulation sec acc kar2p complex | 330 H2O[endoplasmic reticulum] + 330 ATP [endoplasmic reticulum] + KLMA_80415_M9_misf2 [endoplasmic reticulum] → 330 H+[endoplasmic reticulum] + 330 phosphate [endoplasmic reticulum] + 330 ADP [endoplasmic reticulum] + KLMA_80415_M9_misfolding_acc [endoplasmic reticulum] | several | - | - | -
KLMA 80416 ERAD misfold sec Kar2p complex | 13 H2O[endoplasmic reticulum] + 13 ATP [endoplasmic reticulum] + KLMA_80416 [endoplasmic reticulum] → 13 H+[endoplasmic reticulum] + 13 phosphate [endoplasmic reticulum] + 13 ADP [endoplasmic reticulum] + KLMA_80416_misf [endoplasmic reticulum] | several | - | - | -
KLMA 80416 cycle accumulation sec acc kar2p complex | 130 H2O[endoplasmic reticulum] + 130 ATP [endoplasmic reticulum] + KLMA_80416_misf2 [endoplasmic reticulum] → 130 H+[endoplasmic reticulum] + 130 phosphate [endoplasmic reticulum] + 130 ADP [endoplasmic reticulum] + KLMA_80416_misfolding_acc [endoplasmic reticulum] | several | - | - | -
KLMA_80416_COPII_TransM_ERGL1B_sec_Sec12p_Sar1p_Sec23p_Sec24p_Bet1p_Bos1p_complex Pre budding complex forming for soluble proteins | H2O[endoplasmic reticulum] + GTP [endoplasmic reticulum] + KLMA_80416 [endoplasmic reticulum] → H+[endoplasmic reticulum] + GDP [endoplasmic reticulum] + phosphate [endoplasmic reticulum] + KLMA_80416_COP_coated [endoplasmic reticulum] | several | - | - | -
KLMA_80416_COPII_common_ERGLA_Sec12p_Sar1p_Sec23p_Sec24p_Erv29p COPII formation | KLMA_80416_COP_coated [endoplasmic reticulum] → KLMA 80416 COP coated [cytoplasm] | several | - | - | -
KLMA_80416_COPII_common_ERGLA_Ypt1p_Uso1p_bug1p_Bet3p_Bet5p_Trs20p_Trs23p_Trs31p_Trs33p COPII fusion | H2O [cytoplasm] + GTP [cytoplasm] + KLMA 80416 COP coated [cytoplasm] → H+ [cytoplasm] + phosphate [cytoplasm] + GDP [cytoplasm] + KLMA_80416[Golgi] [Golgi] | several | - | - | -
KLMA 80427 ERAD misfold sec Kar2p complex | 13 H2O[endoplasmic reticulum] + 13 ATP [endoplasmic reticulum] + KLMA_80427 [endoplasmic reticulum] → 13 H+[endoplasmic reticulum] + 13 phosphate [endoplasmic reticulum] + 13 ADP [endoplasmic reticulum] + KLMA_80427_misf [endoplasmic reticulum] | several | - | - | -
KLMA 80427 cycle accumulation sec acc kar2p complex | 130 H2O[endoplasmic reticulum] + 130 ATP [endoplasmic reticulum] + KLMA_80427_misf2 [endoplasmic reticulum] → 130 H+[endoplasmic reticulum] + 130 phosphate [endoplasmic reticulum] + 130 ADP [endoplasmic reticulum] + KLMA_80427_misfolding_acc [endoplasmic reticulum] | several | - | - | -
KLMA_80427_COPII_TransM_ERGL1B_sec_Sec12p_Sar1p_Sec23p_Sec24p_Bet1p_Bos1p_complex Pre budding complex forming for soluble proteins | H2O[endoplasmic reticulum] + GTP [endoplasmic reticulum] + KLMA_80427 [endoplasmic reticulum] → H+[endoplasmic reticulum] + GDP [endoplasmic reticulum] + phosphate [endoplasmic reticulum] + KLMA_80427_COP_coated [endoplasmic reticulum] | several | - | - | -
KLMA_80427_COPII_common_ERGLA_Sec12p_Sar1p_Sec23p_Sec24p_Erv29p COPII formation | KLMA_80427_COP_coated [endoplasmic reticulum] → KLMA 80427 COP coated [cytoplasm] | several | - | - | -
KLMA_80427_COPII_common_ERGLA_Ypt1p_Uso1p_bug1p_Bet3p_Bet5p_Trs20p_Trs23p_Trs31p_Trs33p COPII fusion | H2O [cytoplasm] + GTP [cytoplasm] + KLMA 80427 COP coated [cytoplasm] → H+ [cytoplasm] + phosphate [cytoplasm] + GDP [cytoplasm] + KLMA_80427[Golgi] [Golgi] | several | - | - | -
KLMA 90002 OG M1 ERAD misfold sec Kar2p complex | 6 H2O[endoplasmic reticulum] + 6 ATP [endoplasmic reticulum] + KLMA_90002_OG_M1 [endoplasmic reticulum] → 6 H+[endoplasmic reticulum] + 6 phosphate [endoplasmic reticulum] + 6 ADP [endoplasmic reticulum] + KLMA_90002_OG_M1_misf [endoplasmic reticulum] | several | - | - | -
KLMA_80235_GPI_the luminal part of the protein is attached to a GPI anchor via a phosphoethanolaminethe luminal part of the protein is attached to a GPI anchor via a phosphoethanolamine_GPIR_complex | 6-O-2-O-((2-aminoethyl)phosphoryl)-alpha-D-mannosyl-(1-2)-{alpha-D-mannosyl-2-O-((2-aminoethyl)phosphoryl)-(1-2)-alpha-D-mannosyl-(1-6)-2-O-((2-aminoethyl)phosphoryl)-alpha-D-mannosyl-(1-4)-alpha-D-glucosaminyl}-O-acyl-1-phosphatidyl-1D-myo-inositol [endoplasmic reticulum] + KLMA_80235 [endoplasmic reticulum] → H2O[endoplasmic reticulum] + KLMA_80235_GPI_G1 [endoplasmic reticulum] | several | - | - | -
KLMA_80235_GPI_removes the acyl chain from the inositol_Bst1p | KLMA_80235_GPI_G1 [endoplasmic reticulum] → palmitate [endoplasmic reticulum membrane] + KLMA_80235_GPI_G2 [endoplasmic reticulum] | several | - | - | -
KLMA 90002 OG M1 cycle accumulation sec acc kar2p complex | 60 H2O[endoplasmic reticulum] + 60 ATP [endoplasmic reticulum] + KLMA_90002_OG_M1_misf2 [endoplasmic reticulum] → 60 H+[endoplasmic reticulum] + 60 phosphate [endoplasmic reticulum] + 60 ADP [endoplasmic reticulum] + KLMA_90002_OG_M1_misfolding_acc [endoplasmic reticulum] | several | - | - | -
KLMA_90002_OG_M1_COPII_TransM_ERGL1B_sec_Sec12p_Sar1p_Sec23p_Sec24p_Bet1p_Bos1p_complex Pre budding complex forming for soluble proteins | H2O[endoplasmic reticulum] + GTP [endoplasmic reticulum] + KLMA_90002_OG_M1 [endoplasmic reticulum] → H+[endoplasmic reticulum] + GDP [endoplasmic reticulum] + phosphate [endoplasmic reticulum] + KLMA_90002_OG_M1_COP_coated [endoplasmic reticulum] | several | - | - | -
KLMA_90002_OG_M1_COPII_common_ERGLA_Sec12p_Sar1p_Sec23p_Sec24p_Erv29p COPII formation | KLMA_90002_OG_M1_COP_coated [endoplasmic reticulum] → KLMA 90002 OG M1 COP coated [cytoplasm] | several | - | - | -
KLMA_90002_OG_M1_COPII_common_ERGLA_Ypt1p_Uso1p_bug1p_Bet3p_Bet5p_Trs20p_Trs23p_Trs31p_Trs33p COPII fusion | H2O [cytoplasm] + GTP [cytoplasm] + KLMA 90002 OG M1 COP coated [cytoplasm] → H+ [cytoplasm] + phosphate [cytoplasm] + GDP [cytoplasm] + KLMA 90002 OG M1[Golgi] [Golgi] | several | - | - | -
KLMA_90003_OG_M1_ERNG_FLI_NG_Cwh41p_complex ER Glycan trimming I | H2O[endoplasmic reticulum] + KLMA_90003_OG_M1_G3M9 [endoplasmic reticulum] → D-glucose[endoplasmic reticulum] + KLMA_90003_OG_M1_G2M9 [endoplasmic reticulum] | several | - | - | -
KLMA_90003_OG_M1_ERNG_FLII_NG_Rot2p_complex ER Glycan trimming II | H2O[endoplasmic reticulum] + KLMA_90003_OG_M1_G2M9 [endoplasmic reticulum] → D-glucose[endoplasmic reticulum] + KLMA_90003_OG_M1_G1M9 [endoplasmic reticulum] | several | - | - | -
KLMA_90003_OG_M1_ERNG_FLIII_NG_Rot2p_complex ER Glycan trimming III | H2O[endoplasmic reticulum] + KLMA_90003_OG_M1_G1M9 [endoplasmic reticulum] → D-glucose[endoplasmic reticulum] + KLMA_90003_OG_M1_M9 [endoplasmic reticulum] | several | - | - | -
KLMA_90003_OG_M1_ERNG_FLIV_NG_Mns1p_complex ER demanosylation I | H2O[endoplasmic reticulum] + KLMA_90003_OG_M1_M9 [endoplasmic reticulum] → D-mannose [endoplasmic reticulum] + KLMA_90003_OG_M1_M8 [endoplasmic reticulum] | several | - | - | -
KLMA_90003_OG_M1_M8_COPII_TransM_ERGL1B_sec_Sec12p_Sar1p_Sec23p_Sec24p_Bet1p_Bos1p_complex Pre budding complex forming for soluble proteins | H2O[endoplasmic reticulum] + GTP [endoplasmic reticulum] + KLMA_90003_OG_M1_M8 [endoplasmic reticulum] → H+[endoplasmic reticulum] + GDP [endoplasmic reticulum] + phosphate [endoplasmic reticulum] + KLMA_90003_OG_M1_M8_COP_coated [endoplasmic reticulum] | several | - | - | -
KLMA_90003_OG_M1_M8_COPII_common_ERGLA_Sec12p_Sar1p_Sec23p_Sec24p_Erv29p COPII formation | KLMA_90003_OG_M1_M8_COP_coated [endoplasmic reticulum] → KLMA 90003 OG M1 M8 COP coated [cytoplasm] | several | - | - | -
KLMA_90003_OG_M1_M8_COPII_common_ERGLA_Ypt1p_Uso1p_bug1p_Bet3p_Bet5p_Trs20p_Trs23p_Trs31p_Trs33p COPII fusion | H2O [cytoplasm] + GTP [cytoplasm] + KLMA 90003 OG M1 M8 COP coated [cytoplasm] → H+ [cytoplasm] + phosphate [cytoplasm] + GDP [cytoplasm] + KLMA 90003 OG M1 M8[Golgi] [Golgi] | several | - | - | -
KLMA 90003 OG M1 M9 ERAD misfold sec Kar2p complex | 10 H2O[endoplasmic reticulum] + 10 ATP [endoplasmic reticulum] + KLMA_90003_OG_M1_M9 [endoplasmic reticulum] → 10 H+[endoplasmic reticulum] + 10 phosphate [endoplasmic reticulum] + 10 ADP [endoplasmic reticulum] + KLMA_90003_OG_M1_M9_misf [endoplasmic reticulum] | several | - | - | -
KLMA_90003_OG_M1_M9_ER demanosylation_s_ERAD3A_sec_Mns1p_complex | H2O[endoplasmic reticulum] + KLMA_90003_OG_M1_M9_misf_G1 [endoplasmic reticulum] → D-mannose [endoplasmic reticulum] + KLMA_90003_OG_M1_M9_misf_G2 [endoplasmic reticulum] | several | - | - | -
KLMA_90003_OG_M1_M9_ERNG_FL_NG_Htm1p_Pdi1P complex ER demanosylation | H2O[endoplasmic reticulum] + KLMA_90003_OG_M1_M9_misf_G2 [endoplasmic reticulum] → D-mannose [endoplasmic reticulum] + KLMA_90003_OG_M1_M9_misf_G3 [endoplasmic reticulum] | several | - | - | -
KLMA 90003 OG M1 M9 cycle accumulation sec acc kar2p complex | 100 H2O[endoplasmic reticulum] + 100 ATP [endoplasmic reticulum] + KLMA_90003_OG_M1_M9_misf2 [endoplasmic reticulum] → 100 H+[endoplasmic reticulum] + 100 phosphate [endoplasmic reticulum] + 100 ADP [endoplasmic reticulum] + KLMA_90003_OG_M1_M9_misfolding_acc [endoplasmic reticulum] | several | - | - | -
KLMA 90009 ERAD misfold sec Kar2p complex | H2O[endoplasmic reticulum] + ATP [endoplasmic reticulum] + KLMA_90009 [endoplasmic reticulum] → H+[endoplasmic reticulum] + phosphate [endoplasmic reticulum] + ADP [endoplasmic reticulum] + KLMA_90009_misf [endoplasmic reticulum] | several | - | - | -
KLMA 90009 cycle accumulation sec acc kar2p complex | 10 H2O[endoplasmic reticulum] + 10 ATP [endoplasmic reticulum] + KLMA_90009_misf2 [endoplasmic reticulum] → 10 H+[endoplasmic reticulum] + 10 phosphate [endoplasmic reticulum] + 10 ADP [endoplasmic reticulum] + KLMA_90009_misfolding_acc [endoplasmic reticulum] | several | - | - | -
KLMA_90009_COPII_TransM_ERGL1B_sec_Sec12p_Sar1p_Sec23p_Sec24p_Bet1p_Bos1p_complex Pre budding complex forming for soluble proteins | H2O[endoplasmic reticulum] + GTP [endoplasmic reticulum] + KLMA_90009 [endoplasmic reticulum] → H+[endoplasmic reticulum] + GDP [endoplasmic reticulum] + phosphate [endoplasmic reticulum] + KLMA_90009_COP_coated [endoplasmic reticulum] | several | - | - | -
KLMA_90009_COPII_common_ERGLA_Sec12p_Sar1p_Sec23p_Sec24p_Erv29p COPII formation | KLMA_90009_COP_coated [endoplasmic reticulum] → KLMA 90009 COP coated [cytoplasm] | several | - | - | -
KLMA_90009_COPII_common_ERGLA_Ypt1p_Uso1p_bug1p_Bet3p_Bet5p_Trs20p_Trs23p_Trs31p_Trs33p COPII fusion | H2O [cytoplasm] + GTP [cytoplasm] + KLMA 90009 COP coated [cytoplasm] → H+ [cytoplasm] + phosphate [cytoplasm] + GDP [cytoplasm] + KLMA_90009[Golgi] [Golgi] | several | - | - | -
KLMA_90010_OG_M1_ERNG_FLI_NG_Cwh41p_complex ER Glycan trimming I | H2O[endoplasmic reticulum] + KLMA_90010_OG_M1_G3M9 [endoplasmic reticulum] → D-glucose[endoplasmic reticulum] + KLMA_90010_OG_M1_G2M9 [endoplasmic reticulum] | several | - | - | -
KLMA_90010_OG_M1_ERNG_FLII_NG_Rot2p_complex ER Glycan trimming II | H2O[endoplasmic reticulum] + KLMA_90010_OG_M1_G2M9 [endoplasmic reticulum] → D-glucose[endoplasmic reticulum] + KLMA_90010_OG_M1_G1M9 [endoplasmic reticulum] | several | - | - | -
KLMA_90010_OG_M1_ERNG_FLIII_NG_Rot2p_complex ER Glycan trimming III | H2O[endoplasmic reticulum] + KLMA_90010_OG_M1_G1M9 [endoplasmic reticulum] → D-glucose[endoplasmic reticulum] + KLMA_90010_OG_M1_M9 [endoplasmic reticulum] | several | - | - | -
KLMA_90010_OG_M1_ERNG_FLIV_NG_Mns1p_complex ER demanosylation I | H2O[endoplasmic reticulum] + KLMA_90010_OG_M1_M9 [endoplasmic reticulum] → D-mannose [endoplasmic reticulum] + KLMA_90010_OG_M1_M8 [endoplasmic reticulum] | several | - | - | -
KLMA_90010_OG_M1_M8_COPII_TransM_ERGL1B_sec_Sec12p_Sar1p_Sec23p_Sec24p_Bet1p_Bos1p_complex Pre budding complex forming for soluble proteins | H2O[endoplasmic reticulum] + GTP [endoplasmic reticulum] + KLMA_90010_OG_M1_M8 [endoplasmic reticulum] → H+[endoplasmic reticulum] + GDP [endoplasmic reticulum] + phosphate [endoplasmic reticulum] + KLMA_90010_OG_M1_M8_COP_coated [endoplasmic reticulum] | several | - | - | -
KLMA_90010_OG_M1_M8_COPII_common_ERGLA_Sec12p_Sar1p_Sec23p_Sec24p_Erv29p COPII formation | KLMA_90010_OG_M1_M8_COP_coated [endoplasmic reticulum] → KLMA 90010 OG M1 M8 COP coated [cytoplasm] | several | - | - | -
KLMA_90010_OG_M1_M8_COPII_common_ERGLA_Ypt1p_Uso1p_bug1p_Bet3p_Bet5p_Trs20p_Trs23p_Trs31p_Trs33p COPII fusion | H2O [cytoplasm] + GTP [cytoplasm] + KLMA 90010 OG M1 M8 COP coated [cytoplasm] → H+ [cytoplasm] + phosphate [cytoplasm] + GDP [cytoplasm] + KLMA 90010 OG M1 M8[Golgi] [Golgi] | several | - | - | -
KLMA 90010 OG M1 M9 ERAD misfold sec Kar2p complex | 6 H2O[endoplasmic reticulum] + 6 ATP [endoplasmic reticulum] + KLMA_90010_OG_M1_M9 [endoplasmic reticulum] → 6 H+[endoplasmic reticulum] + 6 phosphate [endoplasmic reticulum] + 6 ADP [endoplasmic reticulum] + KLMA_90010_OG_M1_M9_misf [endoplasmic reticulum] | several | - | - | -
KLMA_90010_OG_M1_M9_ER demanosylation_s_ERAD3A_sec_Mns1p_complex | H2O[endoplasmic reticulum] + KLMA_90010_OG_M1_M9_misf_G1 [endoplasmic reticulum] → D-mannose [endoplasmic reticulum] + KLMA_90010_OG_M1_M9_misf_G2 [endoplasmic reticulum] | several | - | - | -
KLMA_90010_OG_M1_M9_ERNG_FL_NG_Htm1p_Pdi1P complex ER demanosylation | H2O[endoplasmic reticulum] + KLMA_90010_OG_M1_M9_misf_G2 [endoplasmic reticulum] → D-mannose [endoplasmic reticulum] + KLMA_90010_OG_M1_M9_misf_G3 [endoplasmic reticulum] | several | - | - | -
KLMA 90010 OG M1 M9 cycle accumulation sec acc kar2p complex | 60 H2O[endoplasmic reticulum] + 60 ATP [endoplasmic reticulum] + KLMA_90010_OG_M1_M9_misf2 [endoplasmic reticulum] → 60 H+[endoplasmic reticulum] + 60 phosphate [endoplasmic reticulum] + 60 ADP [endoplasmic reticulum] + KLMA_90010_OG_M1_M9_misfolding_acc [endoplasmic reticulum] | several | - | - | -
KLMA_90011_OG_M1_ERNG_FLI_NG_Cwh41p_complex ER Glycan trimming I | H2O[endoplasmic reticulum] + KLMA_90011_OG_M1_G3M9 [endoplasmic reticulum] → D-glucose[endoplasmic reticulum] + KLMA_90011_OG_M1_G2M9 [endoplasmic reticulum] | several | - | - | -
KLMA_90011_OG_M1_ERNG_FLII_NG_Rot2p_complex ER Glycan trimming II | H2O[endoplasmic reticulum] + KLMA_90011_OG_M1_G2M9 [endoplasmic reticulum] → D-glucose[endoplasmic reticulum] + KLMA_90011_OG_M1_G1M9 [endoplasmic reticulum] | several | - | - | -
KLMA_90011_OG_M1_ERNG_FLIII_NG_Rot2p_complex ER Glycan trimming III | H2O[endoplasmic reticulum] + KLMA_90011_OG_M1_G1M9 [endoplasmic reticulum] → D-glucose[endoplasmic reticulum] + KLMA_90011_OG_M1_M9 [endoplasmic reticulum] | several | - | - | -
KLMA_90011_OG_M1_ERNG_FLIV_NG_Mns1p_complex ER demanosylation I | H2O[endoplasmic reticulum] + KLMA_90011_OG_M1_M9 [endoplasmic reticulum] → D-mannose [endoplasmic reticulum] + KLMA_90011_OG_M1_M8 [endoplasmic reticulum] | several | - | - | -
KLMA_90011_OG_M1_M8_COPII_TransM_ERGL1B_sec_Sec12p_Sar1p_Sec23p_Sec24p_Bet1p_Bos1p_complex Pre budding complex forming for soluble proteins | H2O[endoplasmic reticulum] + GTP [endoplasmic reticulum] + KLMA_90011_OG_M1_M8 [endoplasmic reticulum] → H+[endoplasmic reticulum] + GDP [endoplasmic reticulum] + phosphate [endoplasmic reticulum] + KLMA_90011_OG_M1_M8_COP_coated [endoplasmic reticulum] | several | - | - | -
KLMA_90011_OG_M1_M8_COPII_common_ERGLA_Sec12p_Sar1p_Sec23p_Sec24p_Erv29p COPII formation | KLMA_90011_OG_M1_M8_COP_coated [endoplasmic reticulum] → KLMA 90011 OG M1 M8 COP coated [cytoplasm] | several | - | - | -
KLMA_90011_OG_M1_M8_COPII_common_ERGLA_Ypt1p_Uso1p_bug1p_Bet3p_Bet5p_Trs20p_Trs23p_Trs31p_Trs33p COPII fusion | H2O [cytoplasm] + GTP [cytoplasm] + KLMA 90011 OG M1 M8 COP coated [cytoplasm] → H+ [cytoplasm] + phosphate [cytoplasm] + GDP [cytoplasm] + KLMA 90011 OG M1 M8[Golgi] [Golgi] | several | - | - | -
KLMA 90011 OG M1 M9 ERAD misfold sec Kar2p complex | 7 H2O[endoplasmic reticulum] + 7 ATP [endoplasmic reticulum] + KLMA_90011_OG_M1_M9 [endoplasmic reticulum] → 7 H+[endoplasmic reticulum] + 7 phosphate [endoplasmic reticulum] + 7 ADP [endoplasmic reticulum] + KLMA_90011_OG_M1_M9_misf [endoplasmic reticulum] | several | - | - | -
KLMA_90011_OG_M1_M9_ER demanosylation_s_ERAD3A_sec_Mns1p_complex | H2O[endoplasmic reticulum] + KLMA_90011_OG_M1_M9_misf_G1 [endoplasmic reticulum] → D-mannose [endoplasmic reticulum] + KLMA_90011_OG_M1_M9_misf_G2 [endoplasmic reticulum] | several | - | - | -
KLMA_90011_OG_M1_M9_ERNG_FL_NG_Htm1p_Pdi1P complex ER demanosylation | H2O[endoplasmic reticulum] + KLMA_90011_OG_M1_M9_misf_G2 [endoplasmic reticulum] → D-mannose [endoplasmic reticulum] + KLMA_90011_OG_M1_M9_misf_G3 [endoplasmic reticulum] | several | - | - | -
KLMA 90011 OG M1 M9 cycle accumulation sec acc kar2p complex | 70 H2O[endoplasmic reticulum] + 70 ATP [endoplasmic reticulum] + KLMA_90011_OG_M1_M9_misf2 [endoplasmic reticulum] → 70 H+[endoplasmic reticulum] + 70 phosphate [endoplasmic reticulum] + 70 ADP [endoplasmic reticulum] + KLMA_90011_OG_M1_M9_misfolding_acc [endoplasmic reticulum] | several | - | - | -
KLMA 90012 OG M1 ERAD misfold sec Kar2p complex | 2 H2O[endoplasmic reticulum] + 2 ATP [endoplasmic reticulum] + KLMA_90012_OG_M1 [endoplasmic reticulum] → 2 H+[endoplasmic reticulum] + 2 phosphate [endoplasmic reticulum] + 2 ADP [endoplasmic reticulum] + KLMA_90012_OG_M1_misf [endoplasmic reticulum] | several | - | - | -
KLMA 90012 OG M1 cycle accumulation sec acc kar2p complex | 20 H2O[endoplasmic reticulum] + 20 ATP [endoplasmic reticulum] + KLMA_90012_OG_M1_misf2 [endoplasmic reticulum] → 20 H+[endoplasmic reticulum] + 20 phosphate [endoplasmic reticulum] + 20 ADP [endoplasmic reticulum] + KLMA_90012_OG_M1_misfolding_acc [endoplasmic reticulum] | several | - | - | -
KLMA_90012_OG_M1_COPII_TransM_ERGL1B_sec_Sec12p_Sar1p_Sec23p_Sec24p_Bet1p_Bos1p_complex Pre budding complex forming for soluble proteins | H2O[endoplasmic reticulum] + GTP [endoplasmic reticulum] + KLMA_90012_OG_M1 [endoplasmic reticulum] → H+[endoplasmic reticulum] + GDP [endoplasmic reticulum] + phosphate [endoplasmic reticulum] + KLMA_90012_OG_M1_COP_coated [endoplasmic reticulum] | several | - | - | -
KLMA_90012_OG_M1_COPII_common_ERGLA_Sec12p_Sar1p_Sec23p_Sec24p_Erv29p COPII formation | KLMA_90012_OG_M1_COP_coated [endoplasmic reticulum] → KLMA 90012 OG M1 COP coated [cytoplasm] | several | - | - | -
KLMA_90012_OG_M1_COPII_common_ERGLA_Ypt1p_Uso1p_bug1p_Bet3p_Bet5p_Trs20p_Trs23p_Trs31p_Trs33p COPII fusion | H2O [cytoplasm] + GTP [cytoplasm] + KLMA 90012 OG M1 COP coated [cytoplasm] → H+ [cytoplasm] + phosphate [cytoplasm] + GDP [cytoplasm] + KLMA 90012 OG M1[Golgi] [Golgi] | several | - | - | -
KLMA_10049_DSB_PDI_BIP_NEFS_complex Formation of folding complex with Kar2ATP and disulfide bond formation | 13 H2O[endoplasmic reticulum] + 13 ATP [endoplasmic reticulum] + KLMA_10049 [endoplasmic reticulum] → 13 H+[endoplasmic reticulum] + 13 phosphate [endoplasmic reticulum] + 13 ADP [endoplasmic reticulum] + KLMA_10049_Kar2ATPcplx [endoplasmic reticulum] | several | - | - | -
KLMA_10049_DSB_ERNG_FLI_NG_Cwh41p_complex ER Glycan trimming I | H2O[endoplasmic reticulum] + KLMA_10049_DSB_G3M9 [endoplasmic reticulum] → D-glucose[endoplasmic reticulum] + KLMA_10049_DSB_G2M9 [endoplasmic reticulum] | several | - | - | -
KLMA_10049_DSB_ERNG_FLII_NG_Rot2p_complex ER Glycan trimming II | H2O[endoplasmic reticulum] + KLMA_10049_DSB_G2M9 [endoplasmic reticulum] → D-glucose[endoplasmic reticulum] + KLMA_10049_DSB_G1M9 [endoplasmic reticulum] | several | - | - | -
KLMA_10049_DSB_ERNG_FLIII_NG_Rot2p_complex ER Glycan trimming III | H2O[endoplasmic reticulum] + KLMA_10049_DSB_G1M9 [endoplasmic reticulum] → D-glucose[endoplasmic reticulum] + KLMA_10049_DSB_M9 [endoplasmic reticulum] | several | - | - | -
KLMA_10049_DSB_ERNG_FLIV_NG_Mns1p_complex ER demanosylation I | H2O[endoplasmic reticulum] + KLMA_10049_DSB_M9 [endoplasmic reticulum] → D-mannose [endoplasmic reticulum] + KLMA_10049_DSB_M8 [endoplasmic reticulum] | several | - | - | -
KLMA_10049_DSB_M8_s_COPII_normal_ERGL1A_sec_Sec12p_Sar1p_Sec23p_Sec24p_Erv29p_Bet1p_Bos1p_complex Pre budding complex forming for soluble proteins | H2O[endoplasmic reticulum] + GTP [endoplasmic reticulum] + KLMA_10049_DSB_M8 [endoplasmic reticulum] → H+[endoplasmic reticulum] + GDP [endoplasmic reticulum] + phosphate [endoplasmic reticulum] + KLMA_10049_DSB_M8_COP_coated [endoplasmic reticulum] | several | - | - | -
KLMA_10049_DSB_M8_COPII_common_ERGLA_Sec12p_Sar1p_Sec23p_Sec24p_Erv29p COPII formation | KLMA_10049_DSB_M8_COP_coated [endoplasmic reticulum] → KLMA 10049 DSB M8 COP coated [cytoplasm] | several | - | - | -
KLMA_10049_DSB_M8_COPII_common_ERGLA_Ypt1p_Uso1p_bug1p_Bet3p_Bet5p_Trs20p_Trs23p_Trs31p_Trs33p COPII fusion | H2O [cytoplasm] + GTP [cytoplasm] + KLMA 10049 DSB M8 COP coated [cytoplasm] → H+ [cytoplasm] + phosphate [cytoplasm] + GDP [cytoplasm] + KLMA 10049 DSB M8[Golgi] [Golgi] | several | - | - | -
KLMA 10049 DSB M9 ERAD misfold sec Kar2p complex | 13 H2O[endoplasmic reticulum] + 13 ATP [endoplasmic reticulum] + KLMA_10049_DSB_M9 [endoplasmic reticulum] → 13 H+[endoplasmic reticulum] + 13 phosphate [endoplasmic reticulum] + 13 ADP [endoplasmic reticulum] + KLMA_10049_DSB_M9_misf [endoplasmic reticulum] | several | - | - | -
KLMA 10094 ERAD misfold sec Kar2p complex | 9 H2O[endoplasmic reticulum] + 9 ATP [endoplasmic reticulum] + KLMA_10094 [endoplasmic reticulum] → 9 H+[endoplasmic reticulum] + 9 phosphate [endoplasmic reticulum] + 9 ADP [endoplasmic reticulum] + KLMA_10094_misf [endoplasmic reticulum] | several | - | - | -
KLMA 10094 cycle accumulation sec acc kar2p complex | 90 H2O[endoplasmic reticulum] + 90 ATP [endoplasmic reticulum] + KLMA_10094_misf2 [endoplasmic reticulum] → 90 H+[endoplasmic reticulum] + 90 phosphate [endoplasmic reticulum] + 90 ADP [endoplasmic reticulum] + KLMA_10094_misfolding_acc [endoplasmic reticulum] | several | - | - | -
KLMA_10094_COPII_TransM_ERGL1B_sec_Sec12p_Sar1p_Sec23p_Sec24p_Bet1p_Bos1p_complex Pre budding complex forming for soluble proteins | H2O[endoplasmic reticulum] + GTP [endoplasmic reticulum] + KLMA_10094 [endoplasmic reticulum] → H+[endoplasmic reticulum] + GDP [endoplasmic reticulum] + phosphate [endoplasmic reticulum] + KLMA_10094_COP_coated [endoplasmic reticulum] | several | - | - | -
KLMA_10094_COPII_common_ERGLA_Sec12p_Sar1p_Sec23p_Sec24p_Erv29p COPII formation | KLMA_10094_COP_coated [endoplasmic reticulum] → KLMA 10094 COP coated [cytoplasm] | several | - | - | -
KLMA_10094_COPII_common_ERGLA_Ypt1p_Uso1p_bug1p_Bet3p_Bet5p_Trs20p_Trs23p_Trs31p_Trs33p COPII fusion | H2O [cytoplasm] + GTP [cytoplasm] + KLMA 10094 COP coated [cytoplasm] → H+ [cytoplasm] + phosphate [cytoplasm] + GDP [cytoplasm] + KLMA_10094[Golgi] [Golgi] | several | - | - | -
KLMA 10371 ERAD misfold sec Kar2p complex | 10 H2O[endoplasmic reticulum] + 10 ATP [endoplasmic reticulum] + KLMA_10371 [endoplasmic reticulum] → 10 H+[endoplasmic reticulum] + 10 phosphate [endoplasmic reticulum] + 10 ADP [endoplasmic reticulum] + KLMA_10371_misf [endoplasmic reticulum] | several | - | - | -
KLMA 10371 cycle accumulation sec acc kar2p complex | 100 H2O[endoplasmic reticulum] + 100 ATP [endoplasmic reticulum] + KLMA_10371_misf2 [endoplasmic reticulum] → 100 H+[endoplasmic reticulum] + 100 phosphate [endoplasmic reticulum] + 100 ADP [endoplasmic reticulum] + KLMA_10371_misfolding_acc [endoplasmic reticulum] | several | - | - | -
KLMA_10371_COPII_TransM_ERGL1B_sec_Sec12p_Sar1p_Sec23p_Sec24p_Bet1p_Bos1p_complex Pre budding complex forming for soluble proteins | H2O[endoplasmic reticulum] + GTP [endoplasmic reticulum] + KLMA_10371 [endoplasmic reticulum] → H+[endoplasmic reticulum] + GDP [endoplasmic reticulum] + phosphate [endoplasmic reticulum] + KLMA_10371_COP_coated [endoplasmic reticulum] | several | - | - | -
KLMA_10371_COPII_common_ERGLA_Sec12p_Sar1p_Sec23p_Sec24p_Erv29p COPII formation | KLMA_10371_COP_coated [endoplasmic reticulum] → KLMA 10371 COP coated [cytoplasm] | several | - | - | -
KLMA_10371_COPII_common_ERGLA_Ypt1p_Uso1p_bug1p_Bet3p_Bet5p_Trs20p_Trs23p_Trs31p_Trs33p COPII fusion | H2O [cytoplasm] + GTP [cytoplasm] + KLMA 10371 COP coated [cytoplasm] → H+ [cytoplasm] + phosphate [cytoplasm] + GDP [cytoplasm] + KLMA_10371[Golgi] [Golgi] | several | - | - | -
KLMA 10441 ERAD misfold sec Kar2p complex | 5 H2O[endoplasmic reticulum] + 5 ATP [endoplasmic reticulum] + KLMA_10441 [endoplasmic reticulum] → 5 H+[endoplasmic reticulum] + 5 phosphate [endoplasmic reticulum] + 5 ADP [endoplasmic reticulum] + KLMA_10441_misf [endoplasmic reticulum] | several | - | - | -
KLMA_80337_GPI_the luminal part of the protein is attached to a GPI anchor via a phosphoethanolaminethe luminal part of the protein is attached to a GPI anchor via a phosphoethanolamine_GPIR_complex | 6-O-2-O-((2-aminoethyl)phosphoryl)-alpha-D-mannosyl-(1-2)-{alpha-D-mannosyl-2-O-((2-aminoethyl)phosphoryl)-(1-2)-alpha-D-mannosyl-(1-6)-2-O-((2-aminoethyl)phosphoryl)-alpha-D-mannosyl-(1-4)-alpha-D-glucosaminyl}-O-acyl-1-phosphatidyl-1D-myo-inositol [endoplasmic reticulum] + KLMA_80337 [endoplasmic reticulum] → H2O[endoplasmic reticulum] + KLMA_80337_GPI_G1 [endoplasmic reticulum] | several | - | - | -
KLMA_80337_GPI_removes the acyl chain from the inositol_Bst1p | KLMA_80337_GPI_G1 [endoplasmic reticulum] → palmitate [endoplasmic reticulum membrane] + KLMA_80337_GPI_G2 [endoplasmic reticulum] | several | - | - | -
KLMA 10441 cycle accumulation sec acc kar2p complex | 50 H2O[endoplasmic reticulum] + 50 ATP [endoplasmic reticulum] + KLMA_10441_misf2 [endoplasmic reticulum] → 50 H+[endoplasmic reticulum] + 50 phosphate [endoplasmic reticulum] + 50 ADP [endoplasmic reticulum] + KLMA_10441_misfolding_acc [endoplasmic reticulum] | several | - | - | -
KLMA_10441_COPII_TransM_ERGL1B_sec_Sec12p_Sar1p_Sec23p_Sec24p_Bet1p_Bos1p_complex Pre budding complex forming for soluble proteins | H2O[endoplasmic reticulum] + GTP [endoplasmic reticulum] + KLMA_10441 [endoplasmic reticulum] → H+[endoplasmic reticulum] + GDP [endoplasmic reticulum] + phosphate [endoplasmic reticulum] + KLMA_10441_COP_coated [endoplasmic reticulum] | several | - | - | -
KLMA_10441_COPII_common_ERGLA_Sec12p_Sar1p_Sec23p_Sec24p_Erv29p COPII formation | KLMA_10441_COP_coated [endoplasmic reticulum] → KLMA 10441 COP coated [cytoplasm] | several | - | - | -
KLMA_10441_COPII_common_ERGLA_Ypt1p_Uso1p_bug1p_Bet3p_Bet5p_Trs20p_Trs23p_Trs31p_Trs33p COPII fusion | H2O [cytoplasm] + GTP [cytoplasm] + KLMA 10441 COP coated [cytoplasm] → H+ [cytoplasm] + phosphate [cytoplasm] + GDP [cytoplasm] + KLMA_10441[Golgi] [Golgi] | several | - | - | -
KLMA 10448 ERAD misfold sec Kar2p complex | 5 H2O[endoplasmic reticulum] + 5 ATP [endoplasmic reticulum] + KLMA_10448 [endoplasmic reticulum] → 5 H+[endoplasmic reticulum] + 5 phosphate [endoplasmic reticulum] + 5 ADP [endoplasmic reticulum] + KLMA_10448_misf [endoplasmic reticulum] | several | - | - | -
KLMA 10448 cycle accumulation sec acc kar2p complex | 50 H2O[endoplasmic reticulum] + 50 ATP [endoplasmic reticulum] + KLMA_10448_misf2 [endoplasmic reticulum] → 50 H+[endoplasmic reticulum] + 50 phosphate [endoplasmic reticulum] + 50 ADP [endoplasmic reticulum] + KLMA_10448_misfolding_acc [endoplasmic reticulum] | several | - | - | -
KLMA_10448_COPII_TransM_ERGL1B_sec_Sec12p_Sar1p_Sec23p_Sec24p_Bet1p_Bos1p_complex Pre budding complex forming for soluble proteins | H2O[endoplasmic reticulum] + GTP [endoplasmic reticulum] + KLMA_10448 [endoplasmic reticulum] → H+[endoplasmic reticulum] + GDP [endoplasmic reticulum] + phosphate [endoplasmic reticulum] + KLMA_10448_COP_coated [endoplasmic reticulum] | several | - | - | -
KLMA_10448_COPII_common_ERGLA_Sec12p_Sar1p_Sec23p_Sec24p_Erv29p COPII formation | KLMA_10448_COP_coated [endoplasmic reticulum] → KLMA 10448 COP coated [cytoplasm] | several | - | - | -
KLMA_10448_COPII_common_ERGLA_Ypt1p_Uso1p_bug1p_Bet3p_Bet5p_Trs20p_Trs23p_Trs31p_Trs33p COPII fusion | H2O [cytoplasm] + GTP [cytoplasm] + KLMA 10448 COP coated [cytoplasm] → H+ [cytoplasm] + phosphate [cytoplasm] + GDP [cytoplasm] + KLMA_10448[Golgi] [Golgi] | several | - | - | -
KLMA_10478_ERNG_FLI_NG_Cwh41p_complex ER Glycan trimming I | 2 H2O[endoplasmic reticulum] + KLMA_10478_G3M9 [endoplasmic reticulum] → 2 D-glucose[endoplasmic reticulum] + KLMA_10478_G2M9 [endoplasmic reticulum] | several | - | - | -
KLMA_10478_ERNG_FLII_NG_Rot2p_complex ER Glycan trimming II | 2 H2O[endoplasmic reticulum] + KLMA_10478_G2M9 [endoplasmic reticulum] → 2 D-glucose[endoplasmic reticulum] + KLMA_10478_G1M9 [endoplasmic reticulum] | several | - | - | -
KLMA_10478_ERNG_FLIII_NG_Rot2p_complex ER Glycan trimming III | 2 H2O[endoplasmic reticulum] + KLMA_10478_G1M9 [endoplasmic reticulum] → 2 D-glucose[endoplasmic reticulum] + KLMA_10478_M9 [endoplasmic reticulum] | several | - | - | -
KLMA_10478_ERNG_FLIV_NG_Mns1p_complex ER demanosylation I | 2 H2O[endoplasmic reticulum] + KLMA_10478_M9 [endoplasmic reticulum] → 2 D-mannose [endoplasmic reticulum] + KLMA_10478_M8 [endoplasmic reticulum] | several | - | - | -
KLMA_10478_M8_COPII_TransM_ERGL1B_sec_Sec12p_Sar1p_Sec23p_Sec24p_Bet1p_Bos1p_complex Pre budding complex forming for soluble proteins | H2O[endoplasmic reticulum] + GTP [endoplasmic reticulum] + KLMA_10478_M8 [endoplasmic reticulum] → H+[endoplasmic reticulum] + GDP [endoplasmic reticulum] + phosphate [endoplasmic reticulum] + KLMA_10478_M8_COP_coated [endoplasmic reticulum] | several | - | - | -
KLMA_10478_M8_COPII_common_ERGLA_Sec12p_Sar1p_Sec23p_Sec24p_Erv29p COPII formation | KLMA_10478_M8_COP_coated [endoplasmic reticulum] → KLMA 10478 M8 COP coated [cytoplasm] | several | - | - | -
KLMA_10478_M8_COPII_common_ERGLA_Ypt1p_Uso1p_bug1p_Bet3p_Bet5p_Trs20p_Trs23p_Trs31p_Trs33p COPII fusion | H2O [cytoplasm] + GTP [cytoplasm] + KLMA 10478 M8 COP coated [cytoplasm] → H+ [cytoplasm] + phosphate [cytoplasm] + GDP [cytoplasm] + KLMA 10478 M8[Golgi] [Golgi] | several | - | - | -
KLMA 10478 M9 ERAD misfold sec Kar2p complex | 16 H2O[endoplasmic reticulum] + 16 ATP [endoplasmic reticulum] + KLMA_10478_M9 [endoplasmic reticulum] → 16 H+[endoplasmic reticulum] + 16 phosphate [endoplasmic reticulum] + 16 ADP [endoplasmic reticulum] + KLMA_10478_M9_misf [endoplasmic reticulum] | several | - | - | -
KLMA_10478_M9_ER demanosylation_s_ERAD3A_sec_Mns1p_complex | 2 H2O[endoplasmic reticulum] + KLMA_10478_M9_misf_G1 [endoplasmic reticulum] → 2 D-mannose [endoplasmic reticulum] + KLMA_10478_M9_misf_G2 [endoplasmic reticulum] | several | - | - | -
KLMA_10478_M9_ERNG_FL_NG_Htm1p_Pdi1P complex ER demanosylation | 2 H2O[endoplasmic reticulum] + KLMA_10478_M9_misf_G2 [endoplasmic reticulum] → 2 D-mannose [endoplasmic reticulum] + KLMA_10478_M9_misf_G3 [endoplasmic reticulum] | several | - | - | -
KLMA 10478 M9 cycle accumulation sec acc kar2p complex | 160 H2O[endoplasmic reticulum] + 160 ATP [endoplasmic reticulum] + KLMA_10478_M9_misf2 [endoplasmic reticulum] → 160 H+[endoplasmic reticulum] + 160 phosphate [endoplasmic reticulum] + 160 ADP [endoplasmic reticulum] + KLMA_10478_M9_misfolding_acc [endoplasmic reticulum] | several | - | - | -
KLMA_10548_OG_M1_ERNG_FLI_NG_Cwh41p_complex ER Glycan trimming I | 3 H2O[endoplasmic reticulum] + KLMA_10548_OG_M1_G3M9 [endoplasmic reticulum] → 3 D-glucose[endoplasmic reticulum] + KLMA_10548_OG_M1_G2M9 [endoplasmic reticulum] | several | - | - | -
KLMA_10548_OG_M1_ERNG_FLII_NG_Rot2p_complex ER Glycan trimming II | 3 H2O[endoplasmic reticulum] + KLMA_10548_OG_M1_G2M9 [endoplasmic reticulum] → 3 D-glucose[endoplasmic reticulum] + KLMA_10548_OG_M1_G1M9 [endoplasmic reticulum] | several | - | - | -
KLMA_10548_OG_M1_ERNG_FLIII_NG_Rot2p_complex ER Glycan trimming III | 3 H2O[endoplasmic reticulum] + KLMA_10548_OG_M1_G1M9 [endoplasmic reticulum] → 3 D-glucose[endoplasmic reticulum] + KLMA_10548_OG_M1_M9 [endoplasmic reticulum] | several | - | - | -
KLMA_10548_OG_M1_ERNG_FLIV_NG_Mns1p_complex ER demanosylation I | 3 H2O[endoplasmic reticulum] + KLMA_10548_OG_M1_M9 [endoplasmic reticulum] → 3 D-mannose [endoplasmic reticulum] + KLMA_10548_OG_M1_M8 [endoplasmic reticulum] | several | - | - | -
KLMA_10548_OG_M1_M8_COPII_TransM_ERGL1B_sec_Sec12p_Sar1p_Sec23p_Sec24p_Bet1p_Bos1p_complex Pre budding complex forming for soluble proteins | H2O[endoplasmic reticulum] + GTP [endoplasmic reticulum] + KLMA_10548_OG_M1_M8 [endoplasmic reticulum] → H+[endoplasmic reticulum] + GDP [endoplasmic reticulum] + phosphate [endoplasmic reticulum] + KLMA_10548_OG_M1_M8_COP_coated [endoplasmic reticulum] | several | - | - | -
KLMA_10548_OG_M1_M8_COPII_common_ERGLA_Sec12p_Sar1p_Sec23p_Sec24p_Erv29p COPII formation | KLMA_10548_OG_M1_M8_COP_coated [endoplasmic reticulum] → KLMA 10548 OG M1 M8 COP coated [cytoplasm] | several | - | - | -
KLMA_10548_OG_M1_M8_COPII_common_ERGLA_Ypt1p_Uso1p_bug1p_Bet3p_Bet5p_Trs20p_Trs23p_Trs31p_Trs33p COPII fusion | H2O [cytoplasm] + GTP [cytoplasm] + KLMA 10548 OG M1 M8 COP coated [cytoplasm] → H+ [cytoplasm] + phosphate [cytoplasm] + GDP [cytoplasm] + KLMA 10548 OG M1 M8[Golgi] [Golgi] | several | - | - | -
KLMA 10548 OG M1 M9 ERAD misfold sec Kar2p complex | 24 H2O[endoplasmic reticulum] + 24 ATP [endoplasmic reticulum] + KLMA_10548_OG_M1_M9 [endoplasmic reticulum] → 24 H+[endoplasmic reticulum] + 24 phosphate [endoplasmic reticulum] + 24 ADP [endoplasmic reticulum] + KLMA_10548_OG_M1_M9_misf [endoplasmic reticulum] | several | - | - | -
KLMA_10548_OG_M1_M9_ER demanosylation_s_ERAD3A_sec_Mns1p_complex | 3 H2O[endoplasmic reticulum] + KLMA_10548_OG_M1_M9_misf_G1 [endoplasmic reticulum] → 3 D-mannose [endoplasmic reticulum] + KLMA_10548_OG_M1_M9_misf_G2 [endoplasmic reticulum] | several | - | - | -
KLMA_10548_OG_M1_M9_ERNG_FL_NG_Htm1p_Pdi1P complex ER demanosylation | 3 H2O[endoplasmic reticulum] + KLMA_10548_OG_M1_M9_misf_G2 [endoplasmic reticulum] → 3 D-mannose [endoplasmic reticulum] + KLMA_10548_OG_M1_M9_misf_G3 [endoplasmic reticulum] | several | - | - | -